A KEGG organism pathway
Organism: Pseudomonas putida S16 (Prokaryotes > Bacteria > other Gammaproteobacteria > Pseudomonas) (part 2 of 3)
Derived from the reference map by orthology, which does not show that the pathway is active here.

Reaction sequence 18 (genes listed for only part of it):
1) D-Glucose 1-phosphate <=> ADP-glucose. Reaction R00948. No gene is listed for this step.
2) ADP-glucose <=> Amylose. ADP-glucose + Amylose <=> ADP + Amylose (R02421, EC 2.4.1.21). Catalysed by starch synthase: PPS_3455.
3) Amylose <=> Starch (R02110, EC 2.4.1.18). Catalysed by 1,4-alpha-glucan branching enzyme: PPS_3463.
4) Starch <=> Maltodextrin. Starch + n H2O <=> (n+1) Maltodextrin (R11261, EC 3.2.1.68). Catalysed by isoamylase: PPS_3460.
5) Maltodextrin <=> 1-alpha-D-[(1->4)-alpha-D-Glucosyl](n-1)-alpha-D-glucopyranoside (R01824, EC 5.4.99.15). Catalysed by (1->4)-alpha-D-glucan 1-alpha-D-glucosylmutase: PPS_3458.
6) 1-alpha-D-[(1->4)-alpha-D-Glucosyl](n-1)-alpha-D-glucopyranoside <=> alpha,alpha-Trehalose. 1-alpha-D-[(1->4)-alpha-D-Glucosyl](n-1)-alpha-D-glucopyranoside + H2O <=> alpha,alpha-Trehalose + Maltodextrin (R11256, EC 3.2.1.141). Catalysed by maltooligosyltrehalose trehalohydrolase: PPS_3456.

Reaction sequence 19 (genes listed for only part of it):
1) Ammonia <=> L-Glutamine. ATP + L-Glutamate + Ammonia <=> ADP + Orthophosphate + L-Glutamine (R00253, EC 6.3.1.2). Catalysed by glutamine synthetase: PPS_2194, PPS_2779, PPS_3155, PPS_3893, PPS_4893, PPS_5036, PPS_5037, PPS_5148.
2) L-Glutamine <=> Carbamoyl phosphate. 2 ATP + L-Glutamine + HCO3- + H2O <=> 2 ADP + Orthophosphate + L-Glutamate + Carbamoyl phosphate (R00575, EC 6.3.5.5). Catalysed by carbamoyl-phosphate synthase large subunit: PPS_4569; carbamoyl-phosphate synthase small subunit: PPS_4570.
3) Carbamoyl phosphate <=> L-Citrulline. Carbamoyl phosphate + L-Ornithine <=> Orthophosphate + L-Citrulline (R01398, EC 2.1.3.3). Catalysed by ornithine carbamoyltransferase: PPS_1027, PPS_4176.
4) L-Citrulline <=> N-(L-Arginino)succinate. ATP + L-Citrulline + L-Aspartate <=> AMP + Diphosphate + N-(L-Arginino)succinate (R01954, EC 6.3.4.5). Catalysed by argininosuccinate synthase: PPS_4167.
5) N-(L-Arginino)succinate <=> L-Arginine. N-(L-Arginino)succinate <=> Fumarate + L-Arginine (R01086, EC 4.3.2.1). Catalysed by argininosuccinate lyase: PPS_0158.
6) L-Arginine <=> CO2 + Ammonia. Reaction R13308. No gene is listed for this step.

Reaction sequence 20 (genes listed for only part of it):
1) L-Valine <=> 3-Methyl-2-oxobutanoic acid. Reaction R01214 (PPS_2571), as in step 5 of reaction sequence 1.
2) 3-Methyl-2-oxobutanoic acid <=> 2-Dehydropantoate. 5,10-Methylenetetrahydrofolate + 3-Methyl-2-oxobutanoic acid + H2O <=> Tetrahydrofolate + 2-Dehydropantoate (R01226, EC 2.1.2.11). Catalysed by 3-methyl-2-oxobutanoate hydroxymethyltransferase: PPS_4543.
3) 2-Dehydropantoate <=> (R)-Pantoate. (R)-Pantoate + NADP+ <=> 2-Dehydropantoate + NADPH + H+ (R02472, EC 1.1.1.169). Catalysed by 2-dehydropantoate 2-reductase: PPS_1907, PPS_4342.
4) New starting compound: L-Aspartate <=> beta-Alanine. Reaction R00489. No gene is listed for this step.
5) (R)-Pantoate + beta-Alanine <=> Pantothenate. ATP + (R)-Pantoate + beta-Alanine <=> AMP + Diphosphate + Pantothenate (R02473, EC 6.3.2.1). Catalysed by pantoate--beta-alanine ligase: PPS_4544.

Reaction sequence 21:
1) Dimethylallyl diphosphate + Isopentenyl diphosphate <=> Geranyl diphosphate. Dimethylallyl diphosphate + Isopentenyl diphosphate <=> Diphosphate + Geranyl diphosphate (R01658, EC 2.5.1.1). Catalysed by geranylgeranyl diphosphate synthase, type II: PPS_0523.
2) Geranyl diphosphate + Isopentenyl diphosphate <=> trans,trans-Farnesyl diphosphate. Geranyl diphosphate + Isopentenyl diphosphate <=> Diphosphate + trans,trans-Farnesyl diphosphate (R02003, EC 2.5.1.10). Catalysed by geranylgeranyl diphosphate synthase, type II: PPS_0523.
3) trans,trans-Farnesyl diphosphate + Isopentenyl diphosphate <=> Geranylgeranyl diphosphate. trans,trans-Farnesyl diphosphate + Isopentenyl diphosphate <=> Diphosphate + Geranylgeranyl diphosphate (R02061, EC 2.5.1.29). Catalysed by geranylgeranyl diphosphate synthase, type II: PPS_0523.

Reaction sequence 22 (genes listed for only part of it):
1) Lycopene <=> gamma-Carotene. Reaction R05341. No gene is listed for this step.
2) gamma-Carotene <=> beta-Carotene. Reaction R03824. No gene is listed for this step.
3) beta-Carotene <=> beta-Cryptoxanthin. beta-Carotene + 2 Reduced ferredoxin + H+ + Oxygen <=> beta-Cryptoxanthin + 2 Oxidized ferredoxin + H2O (R07558, EC 1.14.15.24). Catalysed by beta-carotene 3-hydroxylase: PPS_2732.
4) beta-Cryptoxanthin <=> Zeaxanthin. beta-Cryptoxanthin + 2 Reduced ferredoxin + H+ + Oxygen <=> Zeaxanthin + 2 Oxidized ferredoxin + H2O (R07559, EC 1.14.15.24). Catalysed by beta-carotene 3-hydroxylase: PPS_2732.

Further reactions:
  3-Oxo-OPC8-CoA <=> OPC6-CoA. OPC6-CoA + Acetyl-CoA <=> CoA + 3-Oxo-OPC8-CoA (R07891, EC 2.3.1.16). Catalysed by acetyl-CoA acyltransferase: PPS_1700.
  3-Oxo-OPC6-CoA <=> OPC4-CoA. OPC4-CoA + Acetyl-CoA <=> CoA + 3-Oxo-OPC6-CoA (R07895, EC 2.3.1.16). Catalysed by acetyl-CoA acyltransferase: PPS_1700.
  3-Oxo-OPC4-CoA <=> (+)-7-Isojasmonic acid CoA. (+)-7-Isojasmonic acid CoA + Acetyl-CoA <=> CoA + 3-Oxo-OPC4-CoA (R07899, EC 2.3.1.16). Catalysed by acetyl-CoA acyltransferase: PPS_1700.
  Acetyl-CoA <=> Acetoacetyl-CoA. 2 Acetyl-CoA <=> CoA + Acetoacetyl-CoA (R00238, EC 2.3.1.16, 2.3.1.9). Catalysed by acetyl-CoA C-acetyltransferase: PPS_0581, PPS_1827, PPS_3224, PPS_4466; acetyl-CoA acyltransferase: PPS_1700.
  trans-Anhydromevalonate 5-phosphate <=> Isopentenyl phosphate. trans-Anhydromevalonate 5-phosphate <=> Isopentenyl phosphate + CO2 (R12895, EC 4.1.1.126). Catalysed by flavin prenyltransferase: PPS_0544.
  2-Phosphoglycolate <=> Glycolate. 2-Phosphoglycolate + H2O <=> Glycolate + Orthophosphate (R01334, EC 3.1.3.18). Catalysed by phosphoglycolate phosphatase: PPS_0056, PPS_0412, PPS_1540.
  Glycolate + Oxygen <=> Glyoxylate + Hydrogen peroxide (R00475, EC 1.1.3.15). Catalysed by glycolate dehydrogenase FAD-linked subunit: PPS_3213, PPS_3374; glycolate dehydrogenase FAD-binding subunit: PPS_3214; glycolate dehydrogenase iron-sulfur subunit: PPS_3215, PPS_3376.
  Hydrogen peroxide <=> Oxygen. 2 Hydrogen peroxide <=> Oxygen + 2 H2O (R00009, EC 1.11.1.6). Catalysed by catalase: PPS_0079, PPS_0477, PPS_2552.
  Glycine <=> L-Serine. 5,10-Methylenetetrahydrofolate + Glycine + H2O <=> Tetrahydrofolate + L-Serine (R00945, EC 2.1.2.1). Catalysed by glycine hydroxymethyltransferase: PPS_0315, PPS_0668.
  Hydroxypyruvate <=> D-Glycerate. D-Glycerate + NAD+ <=> Hydroxypyruvate + NADH + H+ (R01388, EC 1.1.1.29, 1.1.1.81). Catalysed by glycerate dehydrogenase: PPS_0819, PPS_2313; glyoxylate/hydroxypyruvate/2-ketogluconate reductase: PPS_4429.
  Hydroxypyruvate <=> D-Glycerate. D-Glycerate + NADP+ <=> Hydroxypyruvate + NADPH + H+ (R01392, EC 1.1.1.79, 1.1.1.81). Catalysed by glyoxylate/hydroxypyruvate/2-ketogluconate reductase: PPS_4429.
  Glycine <=> Ammonia. Glycine + Tetrahydrofolate + NAD+ <=> 5,10-Methylenetetrahydrofolate + Ammonia + CO2 + NADH + H+ (R01221, EC 1.4.1.27). Catalysed by glycine cleavage system P protein (glycine dehydrogenase): PPS_1017, PPS_5045; dihydrolipoyl dehydrogenase: PPS_3588, PPS_3808, PPS_5215; glycine cleavage system T protein (aminomethyltransferase): PPS_1015, PPS_5047; glycine cleavage system H protein: PPS_1018, PPS_5046.
  Demethylmenaquinol <=> Menaquinol. Demethylmenaquinol + S-Adenosyl-L-methionine <=> Menaquinol + S-Adenosyl-L-homocysteine (R09736, EC 2.1.1.163). Catalysed by demethylmenaquinone methyltransferase / 2-methoxy-6-polyprenyl-1,4-benzoquinol methylase: PPS_4854.
  3,4-Dihydroxy-L-phenylalanine <=> 4,5-seco-Dopa. 3,4-Dihydroxy-L-phenylalanine + Oxygen <=> 4,5-seco-Dopa (R08836, EC 1.13.11.-). Catalysed by 4,5-DOPA dioxygenase extradiol: PPS_1506.
  D-Fructose 6-phosphate <=> D-Mannose 6-phosphate. D-Mannose 6-phosphate <=> D-Fructose 6-phosphate (R00772, EC 5.3.1.8). Catalysed by mannose-1-phosphate guanylyltransferase / mannose-6-phosphate isomerase: PPS_1417, PPS_4415.
  D-Mannose 6-phosphate <=> D-Mannose 1-phosphate (R01818, EC 5.4.2.8). Catalysed by phosphomannomutase / phosphoglucomutase: PPS_1418, PPS_5138.
  D-Mannose 1-phosphate <=> GDP-mannose. GTP + D-Mannose 1-phosphate <=> Diphosphate + GDP-mannose (R00885, EC 2.7.7.13). Catalysed by mannose-1-phosphate guanylyltransferase / mannose-6-phosphate isomerase: PPS_1417, PPS_4415.
  Anthraniloyl-CoA <=> 2-Methylquinolin-4-ol. Anthraniloyl-CoA + 2 Malonyl-CoA <=> 2-Methylquinolin-4-ol + 3 CO2 + 3 CoA (R12049, EC 2.3.1.-). Catalysed by acyl carrier protein: PPS_1548.
  Indoleglycerol phosphate <=> Indole. Indoleglycerol phosphate <=> Indole + D-Glyceraldehyde 3-phosphate (R02340, EC 4.2.1.20). Catalysed by tryptophan synthase alpha chain: PPS_0044; tryptophan synthase beta chain: PPS_0045.
  L-Methionine <=> S-Adenosyl-L-methionine. Orthophosphate + Diphosphate + S-Adenosyl-L-methionine <=> ATP + L-Methionine + H2O (R00177, EC 2.5.1.6). Catalysed by S-adenosylmethionine synthetase: PPS_4811.
  L-4-Hydroxyphenylglycine + L-Arginine + L-Serine <=> Nocardicin G. 5 ATP + 3 L-4-Hydroxyphenylglycine + L-Arginine + L-Serine + H2O <=> 5 AMP + 5 Diphosphate + Nocardicin G + L-4-Hydroxyphenylglycyl-L-arginine (R10880). Catalysed by MbtH protein: PPS_3261.
  L-Tryptophan <=> Tryptamine. L-Tryptophan <=> Tryptamine + CO2 (R00685, EC 4.1.1.105, 4.1.1.28). Catalysed by aromatic-L-amino-acid/L-tryptophan decarboxylase: PPS_2093.
  N6-Hydroxy-L-lysine <=> N6-Acetyl-N6-hydroxy-L-lysine. Acetyl-CoA + N6-Hydroxy-L-lysine <=> CoA + N6-Acetyl-N6-hydroxy-L-lysine (R03168, EC 2.3.1.102). Catalysed by acetyl CoA:N6-hydroxylysine acetyl transferase: PPS_3636.
  alpha-Carotene <=> Zeinoxanthin. alpha-Carotene + 2 Reduced ferredoxin + H+ + Oxygen <=> Zeinoxanthin + 2 Oxidized ferredoxin + H2O (R07530, EC 1.14.15.24). Catalysed by beta-carotene 3-hydroxylase: PPS_2732.
  Canthaxanthin <=> Phoenicoxanthin. Canthaxanthin + 2 Reduced ferredoxin + H+ + Oxygen <=> Phoenicoxanthin + 2 Oxidized ferredoxin + H2O (R07568, EC 1.14.15.24). Catalysed by beta-carotene 3-hydroxylase: PPS_2732.
  Phoenicoxanthin <=> Astaxanthin. Phoenicoxanthin + 2 Reduced ferredoxin + H+ + Oxygen <=> Astaxanthin + 2 Oxidized ferredoxin + H2O (R07572, EC 1.14.15.24). Catalysed by beta-carotene 3-hydroxylase: PPS_2732.
  L-Arogenate <=> L-Phenylalanine. L-Arogenate <=> L-Phenylalanine + H2O + CO2 (R00691, EC 4.2.1.51). Catalysed by chorismate mutase / prephenate dehydratase: PPS_1410.
  3-Dehydroshikimate <=> 3,4-Dihydroxybenzoate. 3-Dehydroshikimate <=> 3,4-Dihydroxybenzoate + H2O (R01627, EC 4.2.1.118). Catalysed by 3-dehydroshikimate dehydratase: PPS_2095.
  L-Glutamate + L-Cysteine => gamma-L-Glutamyl-L-cysteine. ATP + L-Glutamate + L-Cysteine <=> ADP + Orthophosphate + gamma-L-Glutamyl-L-cysteine (R00894, EC 6.3.2.2). Catalysed by glutamate---cysteine ligase: PPS_0236.
  trans,trans-Farnesyl diphosphate <=> di-trans,poly-cis-Undecaprenyl diphosphate. trans,trans-Farnesyl diphosphate + 8 Isopentenyl diphosphate <=> di-trans,poly-cis-Undecaprenyl diphosphate + 8 Diphosphate (R06447, EC 2.5.1.31). Catalysed by undecaprenyl diphosphate synthase: PPS_1190.
  trans,trans-Farnesyl diphosphate <=> all-trans-Octaprenyl diphosphate. trans,trans-Farnesyl diphosphate + 5 Isopentenyl diphosphate <=> all-trans-Octaprenyl diphosphate + 5 Diphosphate (R09248, EC 2.5.1.90). Catalysed by octaprenyl-diphosphate synthase: PPS_0686.
  Acyl-carrier protein + Malonyl-CoA <=> Malonyl-[acyl-carrier protein]. Malonyl-CoA + Acyl-carrier protein <=> CoA + Malonyl-[acyl-carrier protein] (R01626, EC 2.3.1.39). Catalysed by [acyl-carrier-protein] S-malonyltransferase: PPS_1546.
  Acetyl-CoA <=> Malonyl-CoA. ATP + Acetyl-CoA + HCO3- <=> ADP + Orthophosphate + Malonyl-CoA (R00742, EC 6.4.1.2). Catalysed by acetyl-CoA carboxylase, biotin carboxylase subunit: PPS_0555; acetyl-CoA carboxylase carboxyl transferase subunit alpha: PPS_1202; acetyl-CoA carboxylase carboxyl transferase subunit beta: PPS_1583; acetyl-CoA carboxylase biotin carboxyl carrier protein: PPS_0556.
  Acetaldehyde <=> Acetate. Acetaldehyde + NAD+ + H2O <=> Acetate + NADH + H+ (R00710, EC 1.2.1.3). Catalysed by aldehyde dehydrogenase (NAD+): PPS_3188.
  Acetate <=> Acetyl-CoA. ATP + Acetate + CoA <=> AMP + Diphosphate + Acetyl-CoA (R00235, EC 6.2.1.1). Catalysed by acetyl-CoA synthetase: PPS_1825, PPS_3832, PPS_4548.
  Propanoyl-CoA + Acetyl-CoA <=> 2-Methylacetoacetyl-CoA. Propanoyl-CoA + Acetyl-CoA <=> CoA + 2-Methylacetoacetyl-CoA (R00927, EC 2.3.1.16). Catalysed by acetyl-CoA acyltransferase: PPS_1700.
  cis-beta-D-Glucosyl-2-hydroxycinnamate <=> cis-2-Hydroxycinnamate. cis-beta-D-Glucosyl-2-hydroxycinnamate + H2O <=> cis-2-Hydroxycinnamate + D-Glucose (R04998, EC 3.2.1.21). Catalysed by beta-glucosidase: PPS_4247.
  Acetaldehyde <=> Acetate. Acetaldehyde + NADP+ + H2O <=> Acetate + NADPH + H+ (R00711, EC 1.2.1.-). Catalysed by aldehyde dehydrogenase: PPS_0541, PPS_2227.
  Malonyl-CoA <=> Dodecanoyl-[acyl-carrier protein]. Malonyl-CoA + Acetyl-CoA <=> Dodecanoyl-[acyl-carrier protein] (R11671). Catalysed by 3-oxoacyl-[acyl-carrier protein] reductase: PPS_0580, PPS_1490, PPS_1547, PPS_2072, PPS_3367, PPS_3387, PPS_3388; [acyl-carrier-protein] S-malonyltransferase: PPS_1546.
  4-Hydroxybenzoyl-CoA <=> 4-Hydroxybenzoate. 4-Hydroxybenzoyl-CoA + H2O <=> 4-Hydroxybenzoate + CoA (R01301, EC 3.1.2.23). Catalysed by 4-hydroxybenzoyl-CoA thioesterase: PPS_3999.
  Oxaloacetate <=> Phosphoenolpyruvate. ATP + Oxaloacetate <=> ADP + Phosphoenolpyruvate + CO2 (R00341, EC 4.1.1.49). Catalysed by phosphoenolpyruvate carboxykinase (ATP): PPS_0246.
  Pyruvate <=> Phosphoenolpyruvate. ATP + Pyruvate + H2O <=> AMP + Phosphoenolpyruvate + Orthophosphate (R00199, EC 2.7.9.2). Catalysed by pyruvate, water dikinase: PPS_1646.
  Pyruvate <=> Phosphoenolpyruvate. ATP + Pyruvate <=> ADP + Phosphoenolpyruvate (R00200, EC 2.7.1.40). Catalysed by pyruvate kinase: PPS_3705, PPS_4293.
  Pyruvate <=> Acetyl-CoA. Pyruvate + CoA + NAD+ <=> Acetyl-CoA + CO2 + NADH + H+ (R00209, EC 1.2.1.104). Catalysed by pyruvate dehydrogenase E1 component: PPS_0334; dihydrolipoyl dehydrogenase: PPS_3588, PPS_3808, PPS_5215; pyruvate dehydrogenase E2 component (dihydrolipoyllysine-residue acetyltransferase): PPS_0333, PPS_0550.
  4-Coumarate <=> 4-Hydroxystyrene. 4-Coumarate <=> 4-Hydroxystyrene + CO2 (R02952, EC 4.1.1.102). Catalysed by flavin prenyltransferase: PPS_0544.
  Sinapyl alcohol <=> Syringyl lignin (R03919, EC 1.11.1.21). Catalysed by catalase-peroxidase: PPS_3172.
  3,4-Dihydroxy-L-phenylalanine <=> Dopamine. 3,4-Dihydroxy-L-phenylalanine <=> Dopamine + CO2 (R02080, EC 4.1.1.28). Catalysed by aromatic-L-amino-acid/L-tryptophan decarboxylase: PPS_2093.
  Dopamine <=> 3,4-Dihydroxyphenylacetaldehyde. Dopamine + H2O + Oxygen <=> 3,4-Dihydroxyphenylacetaldehyde + Ammonia + Hydrogen peroxide (R04300, EC 1.4.3.4). Catalysed by monoamine oxidase: PPS_4827.
  L-Tyrosine <=> 3-(4-Hydroxyphenyl)pyruvate. L-Tyrosine + 2-Oxoglutarate <=> 3-(4-Hydroxyphenyl)pyruvate + L-Glutamate (R00734, EC 2.6.1.57, 2.6.1.9). Catalysed by histidinol-phosphate aminotransferase: PPS_0995; aromatic-amino-acid transaminase: PPS_1561, PPS_3083.
  L-Tyrosine <=> Tyramine. L-Tyrosine <=> Tyramine + CO2 (R00736, EC 4.1.1.28). Catalysed by aromatic-L-amino-acid/L-tryptophan decarboxylase: PPS_2093.
  Coniferyl alcohol <=> Guaiacyl lignin (R02596, EC 1.11.1.21). Catalysed by catalase-peroxidase: PPS_3172.
  4-Coumaryl alcohol <=> p-Hydroxyphenyl lignin (R04007, EC 1.11.1.21). Catalysed by catalase-peroxidase: PPS_3172.
  Dimethylallyl diphosphate <=> tRNA containing 6-isopentenyladenosine. Dimethylallyl diphosphate + tRNA adenine <=> Diphosphate + tRNA containing 6-isopentenyladenosine (R01122, EC 2.5.1.75). Catalysed by tRNA dimethylallyltransferase: PPS_4738.
  Dimethylallyl diphosphate <=> 1-Hydroxy-2-methyl-2-butenyl 4-diphosphate. Dimethylallyl diphosphate + 2 Oxidized ferredoxin + H2O <=> 1-Hydroxy-2-methyl-2-butenyl 4-diphosphate + 2 Reduced ferredoxin + 2 H+ (R08210, EC 1.17.7.4). Catalysed by 4-hydroxy-3-methylbut-2-en-1-yl diphosphate reductase: PPS_0606.
  Menaquinone <=> Menaquinol. Menaquinone + H+ + NADH <=> Menaquinol + NAD+ (R02964, EC 1.6.5.2). Catalysed by NAD(P)H dehydrogenase (quinone): PPS_3187; NAD(P)H dehydrogenase (quinone): PPS_1297.
  2,3-Dihydroxybenzoate <=> Enterochelin. 6 ATP + 3 2,3-Dihydroxybenzoate + 3 L-Serine <=> Enterochelin + 6 AMP + 6 Diphosphate (R07644, EC 6.3.2.14). Catalysed by enterobactin synthetase component D / holo-[acyl-carrier protein] synthase: PPS_4032.
  Phylloquinol <=> Phylloquinone. Phylloquinone + NADH + H+ <=> Phylloquinol + NAD+ (R03816, EC 1.6.5.2). Catalysed by NAD(P)H dehydrogenase (quinone): PPS_3187; NAD(P)H dehydrogenase (quinone): PPS_1297.
  L-Valine <=> 3-Methyl-2-oxobutanoic acid. L-Valine + Pyruvate <=> 3-Methyl-2-oxobutanoic acid + L-Alanine (R01215, EC 2.6.1.66). Catalysed by alanine-synthesizing transaminase: PPS_1509.
  L-Valine <=> 3-Methyl-2-oxobutanoic acid. L-Valine + H2O + NAD+ <=> 3-Methyl-2-oxobutanoic acid + Ammonia + NADH + H+ (R01434, EC 1.4.1.9). Catalysed by leucine dehydrogenase: PPS_4442.
  L-Isoleucine <=> (S)-3-Methyl-2-oxopentanoic acid. L-Isoleucine + NAD+ + H2O <=> (S)-3-Methyl-2-oxopentanoic acid + Ammonia + NADH + H+ (R02196, EC 1.4.1.9). Catalysed by leucine dehydrogenase: PPS_4442.
  2-Oxoglutarate <=> Succinyl-CoA. 2-Oxoglutarate + CoA + NAD+ <=> Succinyl-CoA + CO2 + NADH + H+ (R08549, EC 1.2.1.105). Catalysed by 2-oxoglutarate dehydrogenase E1 component: PPS_3590; dihydrolipoyl dehydrogenase: PPS_3588, PPS_3808, PPS_5215; 2-oxoglutarate dehydrogenase E2 component (dihydrolipoamide succinyltransferase): PPS_3589.
  L-Glutamate <=> 2-Oxoglutarate. 2 L-Glutamate + NADP+ <=> L-Glutamine + 2-Oxoglutarate + NADPH + H+ (R00114, EC 1.4.1.13). Catalysed by glutamate synthase (NADPH) large chain: PPS_4921; glutamate synthase (NADPH) small chain: PPS_4920.
  L-Glutamate <=> L-Glutamyl 5-phosphate. ATP + L-Glutamate <=> ADP + L-Glutamyl 5-phosphate (R00239, EC 2.7.2.11). Catalysed by glutamate 5-kinase: PPS_0690.
  L-Glutamate <=> N-Acetyl-L-glutamate. Acetyl-CoA + L-Glutamate <=> CoA + N-Acetyl-L-glutamate (R00259, EC 2.3.1.1). Catalysed by glutamate N-acetyltransferase / amino-acid N-acetyltransferase: PPS_4347; amino-acid N-acetyltransferase: PPS_5038.
  N-Acetyl-L-glutamate <=> N-Acetyl-L-glutamate 5-phosphate. ATP + N-Acetyl-L-glutamate <=> ADP + N-Acetyl-L-glutamate 5-phosphate (R02649, EC 2.7.2.8). Catalysed by acetylglutamate kinase: PPS_5139.
  L-Glutamate + L-Aspartate 4-semialdehyde <=> 2-Oxoglutarate + L-2,4-Diaminobutanoate (R06977, EC 2.6.1.76). Catalysed by diaminobutyrate-2-oxoglutarate transaminase: PPS_3617.
  Uroporphyrinogen I <=> Coproporphyrinogen I. Uroporphyrinogen I <=> Coproporphyrinogen I + 4 CO2 (R04972, EC 4.1.1.37). Catalysed by uroporphyrinogen decarboxylase: PPS_4919.
  Protoporphyrin <=> Magnesium protoporphyrin. ATP + Protoporphyrin + Magnesium cation + H2O <=> ADP + Orthophosphate + Magnesium protoporphyrin + 2 H+ (R03877, EC 6.6.1.1). Catalysed by magnesium chelatase subunit I: PPS_2577.
  Heme <=> Heme O. Heme + H2O + trans,trans-Farnesyl diphosphate <=> Heme O + Diphosphate (R07411, EC 2.5.1.141). Catalysed by heme o synthase: PPS_0074, PPS_0868.
  Heme O <=> Heme A. Heme O + H2O + 2 Acceptor <=> Heme A + 2 Reduced acceptor (R07412, EC 1.17.99.9). Catalysed by heme a synthase: PPS_0073.
  Heme <=> Biliverdin-IX-delta. Heme + 3 Reduced acceptor + 3 Oxygen <=> Biliverdin-IX-delta + CO + Fe2+ + 3 Acceptor + 3 H2O (R11816, EC 1.14.99.58). Catalysed by heme oxygenase (biliverdin-IX-beta and delta-forming): PPS_1032; heme oxygenase (biliverdin-IX-beta and delta-forming): PPS_4335.
  3-Phospho-D-glycerate <=> 3-Phospho-D-glyceroyl phosphate. ATP + 3-Phospho-D-glycerate <=> ADP + 3-Phospho-D-glyceroyl phosphate (R01512, EC 2.7.2.3). Catalysed by phosphoglycerate kinase: PPS_4807.
  3-Phospho-D-glycerate <=> 3-Phosphonooxypyruvate. 3-Phospho-D-glycerate + NAD+ <=> 3-Phosphonooxypyruvate + NADH + H+ (R01513, EC 1.1.1.95). Catalysed by D-3-phosphoglycerate dehydrogenase / 2-oxoglutarate reductase: PPS_1787, PPS_5004.
  L-Serine <=> Pyruvate. L-Serine <=> Pyruvate + Ammonia (R00220, EC 4.3.1.17, 4.3.1.19). Catalysed by L-serine dehydratase: PPS_0291, PPS_1016, PPS_2783; threonine dehydratase: PPS_0717, PPS_2925, PPS_4997; L-serine/L-threonine ammonia-lyase: PPS_2985.
  L-Serine <=> O-Phospho-L-serine. O-Phospho-L-serine + H2O <=> L-Serine + Orthophosphate (R00582, EC 3.1.3.3). Catalysed by phosphoserine phosphatase: PPS_4752.
  O-Phospho-L-serine <=> 3-Phosphonooxypyruvate. O-Phospho-L-serine + 2-Oxoglutarate <=> 3-Phosphonooxypyruvate + L-Glutamate (R04173, EC 2.6.1.52). Catalysed by phosphoserine aminotransferase: PPS_1409.
  L-Cystathionine <=> L-Cysteine. L-Cystathionine + H2O <=> L-Cysteine + Ammonia + 2-Oxobutanoate (R01001, EC 4.4.1.1). Catalysed by cystathionine gamma-lyase: PPS_3955.
  L-Homocysteine <=> L-Methionine. 5-Methyltetrahydrofolate + L-Homocysteine <=> Tetrahydrofolate + L-Methionine (R00946, EC 2.1.1.13). Catalysed by 5-methyltetrahydrofolate--homocysteine methyltransferase: PPS_1961.
  2-(2'-Methylthio)ethylmalic acid <=> 3-(2'-Methylthio)ethylmalic acid (R08620, EC 4.2.1.170). Catalysed by 3-isopropylmalate/(R)-2-methylmalate dehydratase large subunit: PPS_1574.
  2-Oxo-5-methylthiopentanoic acid <=> Homomethionine. 2-Oxo-5-methylthiopentanoic acid + L-Amino acid <=> Homomethionine + 2-Oxo acid (R08622, EC 2.6.1.-). Catalysed by branched-chain amino acid aminotransferase: PPS_2571.
  L-Homocysteine <=> L-Methionine. 5-Methyltetrahydropteroyltri-L-glutamate + L-Homocysteine <=> Tetrahydropteroyltri-L-glutamate + L-Methionine (R04405, EC 2.1.1.14). Catalysed by 5-methyltetrahydropteroyltriglutamate--homocysteine methyltransferase: PPS_4467.
  D-Glycerate <=> 2-Phospho-D-glycerate. D-Glycerate + ATP <=> 2-Phospho-D-glycerate + ADP (R08572, EC 2.7.1.165). Catalysed by glycerate 2-kinase: PPS_2748; glycerate 2-kinase: PPS_3704.
  2-Phospho-D-glycerate <=> Phosphoenolpyruvate. 2-Phospho-D-glycerate <=> Phosphoenolpyruvate + H2O (R00658, EC 4.2.1.11). Catalysed by enolase 1/2/3: PPS_1206.
  2-Phospho-D-glycerate <=> 3-Phospho-D-glycerate (R01518, EC 5.4.2.12). Catalysed by 2,3-bisphosphoglycerate-independent phosphoglycerate mutase: PPS_4902.
  Ammonia <=> Carbamoyl phosphate. ATP + Ammonia + HCO3- <=> ADP + Carbamoyl phosphate + H2O (R00150, EC 2.7.2.2). Catalysed by carbamate kinase: PPS_1026.
  Ammonia <=> L-Glutamine. L-Glutamine + H2O <=> L-Glutamate + Ammonia (R00256, EC 3.5.1.2, 3.5.1.38, 6.3.5.5). Catalysed by glutaminase: PPS_2043; carbamoyl-phosphate synthase large subunit: PPS_4569; carbamoyl-phosphate synthase small subunit: PPS_4570; glutamin-(asparagin-)ase: PPS_2020.
  L-Proline <=> (S)-1-Pyrroline-5-carboxylate. L-Proline + NAD+ <=> (S)-1-Pyrroline-5-carboxylate + NADH + H+ (R01248, EC 1.5.1.2). Catalysed by pyrroline-5-carboxylate reductase: PPS_2319, PPS_4940.
  L-Proline <=> (S)-1-Pyrroline-5-carboxylate. L-Proline + NADP+ <=> (S)-1-Pyrroline-5-carboxylate + NADPH + H+ (R01251, EC 1.5.1.2). Catalysed by pyrroline-5-carboxylate reductase: PPS_2319, PPS_4940.
  L-Proline <=> (S)-1-Pyrroline-5-carboxylate. L-Proline + Quinone <=> (S)-1-Pyrroline-5-carboxylate + Hydroquinone (R01253, EC 1.5.5.2). Catalysed by RHH-type transcriptional regulator, proline utilization regulon repressor / proline dehydrogenase / delta 1-pyrroline-5-carboxylate dehydrogenase: PPS_4791.
  ATP + Glycerol <=> ADP + sn-Glycerol 3-phosphate (R00847, EC 2.7.1.30). Catalysed by glycerol kinase: PPS_4180.
  Links Glycerol and Glycerone. Glycerol + NAD+ <=> Glycerone + NADH + H+ (R01034, EC 1.1.1.6). Catalysed by glycerol dehydrogenase: PPS_2238, PPS_2241.
  Links D-Glyceraldehyde and D-Glycerate. D-Glyceraldehyde + NAD+ + H2O <=> D-Glycerate + NADH + H+ (R01752, EC 1.2.1.3). Catalysed by aldehyde dehydrogenase (NAD+): PPS_3188.
  Links Triacylglycerol and 1,2-Diacyl-sn-glycerol. Triacylglycerol + H2O <=> 1,2-Diacyl-sn-glycerol + Fatty acid (R02250, EC 3.1.1.3). Catalysed by triacylglycerol lipase: PPS_4699.
  CDP-diacylglycerol <=> Phosphatidylserine. CDP-diacylglycerol + L-Serine <=> CMP + Phosphatidylserine (R01800, EC 2.7.8.8). Catalysed by CDP-diacylglycerol---serine O-phosphatidyltransferase: PPS_3171; CDP-diacylglycerol---serine O-phosphatidyltransferase: PPS_4520.
  Phosphatidylserine <=> Phosphatidylethanolamine. Phosphatidylserine <=> Phosphatidylethanolamine + CO2 (R02055, EC 4.1.1.65). Catalysed by phosphatidylserine decarboxylase: PPS_4751.
  Phosphatidate <=> CDP-diacylglycerol. CTP + Phosphatidate <=> Diphosphate + CDP-diacylglycerol (R01799, EC 2.7.7.41). Catalysed by phosphatidate cytidylyltransferase: PPS_1191, PPS_4500.
  Phosphatidate <=> 1-Acyl-sn-glycerol 3-phosphate. Phosphatidate + CoA <=> 1-Acyl-sn-glycerol 3-phosphate + Acyl-CoA (R02241, EC 2.3.1.51). Catalysed by 1-acyl-sn-glycerol-3-phosphate acyltransferase: PPS_0021, PPS_1485.
  1,2-Diacyl-sn-glycerol <=> Phosphatidate. ATP + 1,2-Diacyl-sn-glycerol <=> ADP + Phosphatidate (R02240, EC 2.7.1.107). Catalysed by diacylglycerol kinase (ATP): PPS_1288.
  ADP <=> ATP. ATP + NDP <=> ADP + Nucleoside triphosphate (R00331, EC 2.7.4.6). Catalysed by nucleoside-diphosphate kinase: PPS_0915.
  L-Glutamate 5-semialdehyde <=> L-Glutamyl 5-phosphate. L-Glutamate 5-semialdehyde + Orthophosphate + NADP+ <=> L-Glutamyl 5-phosphate + NADPH + H+ (R03313, EC 1.2.1.41). Catalysed by glutamate-5-semialdehyde dehydrogenase: PPS_4653.
  N-Acetyl-L-glutamate 5-semialdehyde <=> N-Acetyl-L-glutamate 5-phosphate. N-Acetyl-L-glutamate 5-semialdehyde + Orthophosphate + NADP+ <=> N-Acetyl-L-glutamate 5-phosphate + NADPH + H+ (R03443, EC 1.2.1.38). Catalysed by N-acetyl-gamma-glutamyl-phosphate reductase: PPS_0428, PPS_3126.
  L-Ornithine <=> Putrescine. L-Ornithine <=> Putrescine + CO2 (R00670, EC 4.1.1.17). Catalysed by ornithine decarboxylase: PPS_0930, PPS_1971.
  L-Ornithine <=> L-Proline. L-Ornithine <=> L-Proline + Ammonia (R00671, EC 4.3.1.12). Catalysed by ornithine cyclodeaminase: PPS_2421.
  sn-Glycerol 3-phosphate <=> Glycerone phosphate. sn-Glycerol 3-phosphate + NAD+ <=> Glycerone phosphate + NADH + H+ (R00842, EC 1.1.1.94). Catalysed by glycerol-3-phosphate dehydrogenase (NAD(P)+): PPS_3569.
  sn-Glycerol 3-phosphate <=> Glycerone phosphate. sn-Glycerol 3-phosphate + NADP+ <=> Glycerone phosphate + NADPH + H+ (R00844, EC 1.1.1.94). Catalysed by glycerol-3-phosphate dehydrogenase (NAD(P)+): PPS_3569.

Name of this pathway: Biosynthesis of secondary metabolites - Pseudomonas putida S16
KEGG pathway ppt01110
